Arginine and proline metabolism in Bacteroides fragilis
Subsystem of 817.86 (emmamglass/PATHGENN), a genome-scale metabolic model of Bacteroides fragilis. It holds 29 reactions and 26 genes.
The model file names no subsystems; reactions are grouped by the subsystem or pathway that their identifiers have in BiGG, VMH, KEGG or MetaCyc, so a group may be only a fragment of its pathway.
Gene identifiers with a prefix, such as sld:T261_0279, appear to be sequence matches in KEGG and can belong to other species.

reaction | equation | compartment | EC | gene rule | PMID
rxn33696_c: N4-Acetylaminobutanal:NAD+ oxidoreductase | N4-Acetylaminobutanal + H2O + NAD ⇌ 4-Acetamidobutanoate + NADH + 2 H+ | cytosol | 1.2.1.3 | sld:T261_0279 | -
rxn33132_c: 4-Aminobutyraldehyde:NAD+ oxidoreductase | 4-Aminobutanal + H2O + NADP ⇌ GABA + NADPH + 2 H+ | cytosol | 1.2.1.3 | sld:T261_0279 | -
rxn30209_c: 1-pyrroline dehydrogenase | H2O + NAD + 4-Aminobutanal ⇌ NADH + 2 H+ + GABA | cytosol | 1.2.1.-, 1.2.1.19, 1.2.1.3 | sld:T261_0279 | -
rxn02090_c: Creatinine iminohydrolase | Creatinine + H2O + H+ ⇌ N-Methylhydantoin + NH3 | cytosol | 3.5.4.1, 3.5.4.21 | loki:Lokiarch_40350 | -
rxn01374_c: Creatinine amidohydrolase | Creatinine + H2O ⇌ Creatine | cytosol | 3.5.2.10 | bfr:BF1812 | -
rxn03424_c: L-erythro-4-Hydroxyglutamate:NAD+ oxidoreductase | 4-Hydroxy-L-glutamate + NADH + 2 H+ ⇌ L-4-Hydroxyglutamatesemialdehyde + H2O + NAD | cytosol | 1.5.1.12, 1.5.99.8 | bdh:GV66_18755 | -
rxn00002_c: Urea-1-carboxylate amidohydrolase | Allophanate + H2O + 3 H+ → 2 CO2 + 2 NH3 | cytosol | 3.5.1.54 | ndp:E2C04_14660 | -
rxn15949_c: carboxyspermidine carboxy-lyase (spermidine-forming) | (2S)-2-amino-5-[(3-aminopropyl)amino]pentanoate + H+ → Spermidine + CO2 | cytosol | 4.1.1.-, 4.1.1.96 | bfs:BF9343_2473 | -
rxn15950_c: carboxynorspermidine carboxy-lyase (norspermidine-forming) | (2S)-2-amino-4-[(3-aminopropyl)amino]butanoate + H+ → Bis(3-aminopropyl)amine + CO2 | cytosol | 4.1.1.-, 4.1.1.96 | bfs:BF9343_2473 | -
rxn30089_c: 2-N-acetyl-L-ornithine:2-oxoglutarate 5-aminotransferase | N-Acetylornithine + 2-Oxoglutarate ⇌ 2-Acetamido-5-oxopentanoate + L-Glutamate | cytosol | 2.6.1.11 | bfs:BF9343_0459 | -
rxn33610_c: Amino-Acid N-Acetyltransferase | Acetyl-CoA + L-Glutamate → N-Acetyl-L-glutamate + CoA + H+ | cytosol | 2.3.1.1 | kuy:FY550_04360 | -
rxn30332_c: ACETYLGLUTKIN-RXN | ATP + N-Acetyl-L-glutamate ⇌ ADP + n-acetylglutamyl-phosphate | cytosol | 2.7.2.8 | bfr:BF0240 | -
rxn30339_c: N-Acetyl-G-Glutamyl-Phosphate Reductase, Irreversible, Mitochondrial | n-acetylglutamyl-phosphate + NADPH + H+ ⇌ NADP + Phosphate + 2-Acetamido-5-oxopentanoate | cytosol | 1.2.1.38 | bfs:BF9343_0460 | -
rxn33820_c: L-Glutamate 5-semialdehyde:NAD+ oxidoreductase | L-Glutamate5-semialdehyde + H2O + NAD ⇌ NADH + L-Glutamate + 2 H+ | cytosol | 1.2.1.88, 1.5.1.12 | bdh:GV66_18755 | -
rxn32253_c: L-erythro-4-Hydroxyglutamate:2-oxoglutarate aminotransferase | (2S,4R)-2-amino-4-hydroxypentanedioate + 2-Oxoglutarate ⇌ (2R)-2-hydroxy-4-oxopentanedioate + L-Glutamate | cytosol | 2.6.1.1, 2.6.1.23 | bfr:BF0595 or tta:Theth_1270 or bfr:BF1588 | -
rxn38123_c: ATP-L-glutamate 5-phosphotransferase | ATP + L-Glutamate ⇌ ADP + L-Glutamyl 5-phosphate | cytosol | 2.7.2.11 | bfs:BF9343_0426 | -
rxn34567_c: Glutamate-5-Semialdehyde Dehydrogenase, Glyoxysome | L-Glutamyl 5-phosphate + NADPH + H+ → NADP + Phosphate + L-Glutamate5-semialdehyde | cytosol | 1.2.1.41 | bfr:BF0498 | -
rxn38909_c: 1-pyrroline-5-carboxylate reductase | L-Proline + NADP ⇌ NADPH + 2 H+ + 1-Pyrroline-5-carboxylate | cytosol | 1.5.1.2 | bfr:BF0530 | -
rxn38910_c: 1-pyrroline-5-carboxylate reductase | NAD + L-Proline ⇌ NADH + 2 H+ + 1-Pyrroline-5-carboxylate | cytosol | 1.5.1.2 | bfr:BF0530 | -
rxn30397_c: HPROa | trans-4-Hydroxy-L-proline + NAD ⇌ 3-Hydroxy-L-1-pyrroline-5-carboxylate + NADH + 2 H+ | cytosol | 1.5.1.2 | bfr:BF0530 | -
rxn30398_c: L-hydroxyproline dehydrogenase (NADP) | NADP + trans-4-Hydroxy-L-proline ⇌ NADPH + 2 H+ + 3-Hydroxy-L-1-pyrroline-5-carboxylate | cytosol | 1.5.1.2 | bfr:BF0530 | -
rxn38142_c: 4-Guanidinobutanamide amidohydrolase | 4-Guanidinobutanamide + H2O → 4-Guanidinobutanoate + NH3 | cytosol | 3.5.1.4 | lagg:B0E33_10030 or vei:Veis_0353 | -
rxn35371_c: ARGDC | L-Arginine + H+ ⇌ Agmatine + CO2 | cytosol | 4.1.1.19 | bfr:BF0239 | -
rxn30602_c: AGMATINE-DEIMINASE-RXN | H2O + Agmatine → NH3 + N-Carbamoylputrescine | cytosol | 3.5.3.12 | btho:Btheta7330_02506 | -
rxn00853_c: N-Carbamoylputrescine amidohydrolase | N-Carbamoylputrescine + H2O + 2 H+ → CO2 + NH3 + Putrescine | cytosol | 3.5.1.53 | bfr:BF2381 | -
rxn00855_c: Acetyl-Coa:Putrescine N-Acetyltransferase | Acetyl-CoA + Putrescine → N-Acetylputrescine + CoA + H+ | cytosol | 2.3.1.57 | lpse:FGL85_05350 or bfr:BF2055 or nac:AQV86_03815 | -
rxn28377_c: N-acetyl-L-citrulline amidohydrolase | N-Acetyl-L-citrulline + H2O ⇌ Acetate + Citrulline | cytosol | 3.5.1.16 | bfg:BF638R_0376 | -
rxn30596_c: 2-N-acetyl-L-ornithine amidohydrolase | H2O + N-Acetylornithine ⇌ Ornithine + Acetate | cytosol | 3.5.1.14, 3.5.1.16 | bfg:BF638R_0376 | -
rxn14372_c: carbamoyl-phosphate:N2-succinyl-L-ornithine carbamoyltransferase | N2-Succinyl-L-ornithine + Carbamoylphosphate → N-Succinyl-L-citrulline + Phosphate + H+ | cytosol | 2.1.3.11 | bfs:BF9343_0422 | -

Genes: lpse:FGL85_05350, bfr:BF2055, nac:AQV86_03815, kuy:FY550_04360, sld:T261_0279, loki:Lokiarch_40350, bfr:BF1812, bdh:GV66_18755, ndp:E2C04_14660, bfs:BF9343_2473, bfs:BF9343_0459, bfr:BF0530, lagg:B0E33_10030, vei:Veis_0353, bfr:BF0595, tta:Theth_1270, bfr:BF1588, bfr:BF0498, bfs:BF9343_0426, bfr:BF0239, bfg:BF638R_0376, bfs:BF9343_0460, bfs:BF9343_0422, bfr:BF2381, bfr:BF0240, btho:Btheta7330_02506